A KEGG organism pathway
Organism: Pseudomonas sp. UW4 (Prokaryotes > Bacteria > other Gammaproteobacteria > Pseudomonas)
Projected from a reference pathway through KEGG orthologs, so not all of it need apply to this organism.

Genes
  mutS (PputUW4_01121): DNA mismatch repair protein MutS [K03555]
  mutL (PputUW4_00450): DNA mismatch repair protein MutL [K03572]
  mutB (PputUW4_05390): DNA-dependent helicase II [K03657; EC 5.6.2.4]
  sbcB (PputUW4_04326): exonuclease I [K01141; EC 3.1.11.1]
  xseA (PputUW4_00948): exodeoxyribonuclease VII large subunit [K03601; EC 3.1.11.6]
  xseB (PputUW4_04816): exodeoxyribonuclease VII small subunit [K03602; EC 3.1.11.6]
  recJ (PputUW4_04420): single-stranded-DNA-specific exonuclease [K07462; EC 3.1.-.-]
  ssb (PputUW4_04853): single-stranded DNA-binding protein [K03111]
  dnaE1 (PputUW4_01103): DNA polymerase III subunit alpha [K02337; EC 2.7.7.7]
  dnaN (PputUW4_00002): DNA polymerase III, beta subunit [K02338; EC 2.7.7.7]
  dnaX (PputUW4_03578): DNA polymerase III subunits gamma and tau [K02343; EC 2.7.7.7]
  holA (PputUW4_04772): DNA polymerase III subunit delta [K02340; EC 2.7.7.7]
  holB (PputUW4_04027): DNA polymerase III subunit delta' [K02341; EC 2.7.7.7]
  dnaQ (PputUW4_02878): DNA polymerase III subunit epsilon [K02342; EC 2.7.7.7]
  PputUW4_04993: DNA polymerase [K02342; EC 2.7.7.7]
  PputUW4_04737: exonuclease [K02342; EC 2.7.7.7]
  holC (PputUW4_00952): DNA polymerase III subunit chi [K02339; EC 2.7.7.7]
  ligA (PputUW4_03595): NAD-dependent DNA ligase LigA [K01972; EC 6.5.1.2]
  ligb (PputUW4_05069): NAD-dependent DNA ligase LigB [K01972; EC 6.5.1.2]

Name of this pathway: Mismatch repair - Pseudomonas sp. UW4
KEGG pathway ppuu03430
Class: Genetic Information Processing > Replication and repair
